A KEGG organism pathway
Organism: Candidatus Lokiarchaeum ossiferum (Prokaryotes > Archaea > Promethearchaeota > Lokiarchaeum) (part 4 of 4)
Projected from a reference pathway through KEGG orthologs, so not all of it need apply to this organism.

[Further reactions]
- dGTP <=> dGMP. dGTP + H2O <=> dGMP + Diphosphate (R01855, EC 3.6.1.-). Catalysed by XTP/dITP diphosphohydrolase: NEF87_000127.
- dGTP <=> Deoxyguanosine. dGTP + H2O <=> Deoxyguanosine + Triphosphate (R01856, EC 3.1.5.1). Catalysed by dGTPase: NEF87_000376.
- Tetrahydrofolate <=> Folinic acid. Folinic acid + L-Glutamate <=> Tetrahydrofolate + N-Formyl-L-glutamate (R03189, EC 2.1.2.5). Catalysed by glutamate formiminotransferase / 5-formyltetrahydrofolate cyclo-ligase: NEF87_002879.
- Folinic acid <=> 5,10-Methenyltetrahydrofolate. ATP + Folinic acid + H+ <=> ADP + Orthophosphate + 5,10-Methenyltetrahydrofolate (R02301, EC 6.3.3.2). Catalysed by glutamate formiminotransferase / 5-formyltetrahydrofolate cyclo-ligase: NEF87_002879; 5-formyltetrahydrofolate cyclo-ligase: NEF87_001434.
- L-Methionine <=> Methanethiol. O-Acetyl-L-homoserine + Methanethiol <=> L-Methionine + Acetate (R00651, EC 2.5.1.49). Catalysed by O-acetylhomoserine (thiol)-lyase: NEF87_001976.
- Adenylyl sulfate <=> P1,P4-Bis(5'-adenosyl)tetraphosphate. Adenylyl sulfate + ATP <=> Sulfate + P1,P4-Bis(5'-adenosyl)tetraphosphate (R01618, EC 2.7.7.53). Catalysed by ATP adenylyltransferase: NEF87_003341.
- AMP <=> Adenosine. ATP + Adenosine <=> ADP + AMP (R00185, EC 2.7.1.20). Catalysed by adenosine kinase: NEF87_002670.
- AMP <=> Adenine. AMP + Diphosphate <=> Adenine + 5-Phospho-alpha-D-ribose 1-diphosphate (R00190, EC 2.4.2.7). Catalysed by adenine phosphoribosyltransferase: NEF87_002751.
- P1,P4-Bis(5'-adenosyl)tetraphosphate <=> ADP. ADP + ATP <=> Orthophosphate + P1,P4-Bis(5'-adenosyl)tetraphosphate (R00126, EC 2.7.7.53). Catalysed by ATP adenylyltransferase: NEF87_003341.
- ATP <=> 3',5'-Cyclic AMP. ATP <=> 3',5'-Cyclic AMP + Diphosphate (R00089, EC 4.6.1.1). Catalysed by adenylate cyclase: NEF87_004850; adenylate cyclase, class 2: NEF87_003671.
- ATP <=> dATP. dATP + Thioredoxin disulfide + H2O <=> ATP + Thioredoxin (R02014, EC 1.17.4.2). Catalysed by ribonucleoside-triphosphate reductase (thioredoxin): NEF87_002930.
- dATP <=> dADP. dATP + Pyruvate <=> dADP + Phosphoenolpyruvate (R01138, EC 2.7.1.40). Catalysed by pyruvate kinase: NEF87_004534.
- dADP <=> dAMP. ATP + dAMP <=> ADP + dADP (R01547, EC 2.7.4.3). Catalysed by adenylate kinase: NEF87_001444; adenylate kinase: NEF87_002796.
- Deoxyadenosine <=> Deoxyinosine. Deoxyadenosine + H2O <=> Deoxyinosine + Ammonia (R02556, EC 3.5.4.4). Catalysed by adenosine deaminase: NEF87_002500.
- L-Methionine <=> L-Methionine S-oxide. L-Methionine + Thioredoxin disulfide + H2O <=> L-Methionine S-oxide + Thioredoxin (R02025, EC 1.8.4.14). Catalysed by L-methionine (R)-S-oxide reductase: NEF87_001654.
- Cob(I)yrinate a,c diamide <=> Adenosyl cobyrinate a,c diamide. Cob(I)yrinate a,c diamide + ATP <=> Adenosyl cobyrinate a,c diamide + Triphosphate (R05220, EC 2.5.1.17). Catalysed by cob(I)alamin adenosyltransferase: NEF87_002018; cob(I)alamin adenosyltransferase: NEF87_005033.
- 1-(5'-Phosphoribosyl)-5-amino-4-imidazolecarboxamide <=> 5-Amino-4-imidazolecarboxyamide. 1-(5'-Phosphoribosyl)-5-amino-4-imidazolecarboxamide + Diphosphate <=> 5-Amino-4-imidazolecarboxyamide + 5-Phospho-alpha-D-ribose 1-diphosphate (R04378, EC 2.4.2.7). Catalysed by adenine phosphoribosyltransferase: NEF87_002751.
- 2-Oxobutanoate <=> Propanoyl-CoA. 2 Oxidized ferredoxin + 2-Oxobutanoate + CoA <=> 2 Reduced ferredoxin + Propanoyl-CoA + CO2 + 2 H+ (R01199, EC 1.2.7.1). Catalysed by pyruvate ferredoxin oxidoreductase alpha subunit: NEF87_002421, NEF87_002874; pyruvate ferredoxin oxidoreductase beta subunit: NEF87_002288, NEF87_002422, NEF87_002873; pyruvate ferredoxin oxidoreductase delta subunit: NEF87_002290, NEF87_002420; pyruvate ferredoxin oxidoreductase gamma subunit: NEF87_002875; 2-oxoisovalerate/pyruvate ferredoxin oxidoreductase gamma subunit: NEF87_002291, NEF87_002419.
- (S)-3-Methyl-2-oxopentanoic acid <=> (S)-2-Methylbutanoyl-CoA. (S)-3-Methyl-2-oxopentanoic acid + CoA + 2 Oxidized ferredoxin <=> (S)-2-Methylbutanoyl-CoA + CO2 + 2 Reduced ferredoxin + H+ (R08567, EC 1.2.7.7). Catalysed by 2-oxoisovalerate ferredoxin oxidoreductase alpha subunit: NEF87_002289; 2-oxoisovalerate/pyruvate ferredoxin oxidoreductase gamma subunit: NEF87_002291, NEF87_002419.
- D-Fructose <=> D-Fructose 1-phosphate. ATP + D-Fructose <=> ADP + D-Fructose 1-phosphate (R00866, EC 2.7.1.3). Catalysed by ketohexokinase: NEF87_003534.
- D-Fructose 1-phosphate <=> Glycerone phosphate. D-Fructose 1-phosphate <=> Glycerone phosphate + D-Glyceraldehyde (R02568, EC 4.1.2.13). Catalysed by fructose-bisphosphate aldolase, class II: NEF87_000622.
- D-Fructose 1-phosphate <=> D-Fructose 1,6-bisphosphate. ATP + D-Fructose 1-phosphate <=> ADP + D-Fructose 1,6-bisphosphate (R13203, EC 2.7.1.56). Catalysed by 1-phosphofructokinase: NEF87_001217.
- alpha-D-Glucose <=> beta-D-Glucose (R01602, EC 5.1.3.3). Catalysed by aldose 1-epimerase: NEF87_005007.
- alpha-D-Glucose <=> Dextrin. Dextrin + H2O <=> D-Glucose + Dextrin (R01791, EC 3.2.1.10). Catalysed by oligo-1,6-glucosidase: NEF87_003415.
- CTP <=> CMP. CTP + H2O <=> CMP + Diphosphate (R00515, EC 3.6.1.-). Catalysed by nucleoside triphosphate pyrophosphatase: NEF87_003344.
- CDP <=> CMP. ATP + CMP <=> ADP + CDP (R00512, EC 2.7.4.25). Catalysed by CMP/dCMP kinase: NEF87_001852.
- CTP <=> dCTP. dCTP + Thioredoxin disulfide + H2O <=> CTP + Thioredoxin (R02022, EC 1.17.4.2). Catalysed by ribonucleoside-triphosphate reductase (thioredoxin): NEF87_002930.
- dUTP <=> UTP. dUTP + Thioredoxin disulfide + H2O <=> UTP + Thioredoxin (R02023, EC 1.17.4.2). Catalysed by ribonucleoside-triphosphate reductase (thioredoxin): NEF87_002930.
- dUDP <=> dUMP. ATP + dUMP <=> ADP + dUDP (R02098, EC 2.7.4.9). Catalysed by dTMP kinase: NEF87_004455.
- dUMP <=> dCMP. dCMP + H2O <=> dUMP + Ammonia (R01663, EC 3.5.4.12). Catalysed by dCMP deaminase: NEF87_000013.
- L-Lysine <=> (3S)-3,6-Diaminohexanoate (R00461, EC 5.4.3.2). Catalysed by lysine 2,3-aminomutase: NEF87_002590.
- (3S)-3,6-Diaminohexanoate <=> (3S,5S)-3,5-Diaminohexanoate (R03275, EC 5.4.3.3). Catalysed by beta-lysine 5,6-aminomutase alpha subunit: NEF87_002587; beta-lysine 5,6-aminomutase beta subunit: NEF87_002586.
- (3S,5S)-3,5-Diaminohexanoate <=> (S)-5-Amino-3-oxohexanoic acid. (3S,5S)-3,5-Diaminohexanoate + H2O + NAD+ <=> (S)-5-Amino-3-oxohexanoic acid + Ammonia + NADH + H+ (R03349, EC 1.4.1.11). Catalysed by L-erythro-3,5-diaminohexanoate dehydrogenase: NEF87_002591.
- (S)-5-Amino-3-oxohexanoic acid <=> L-3-Aminobutyryl-CoA. (S)-5-Amino-3-oxohexanoic acid + Acetyl-CoA <=> L-3-Aminobutyryl-CoA + Acetoacetate (R10564, EC 2.3.1.247). Catalysed by 3-keto-5-aminohexanoate cleavage enzyme: NEF87_002601.
- L-3-Aminobutyryl-CoA <=> Crotonoyl-CoA. L-3-Aminobutyryl-CoA <=> Crotonoyl-CoA + Ammonia (R03030, EC 4.3.1.14). Catalysed by 3-aminobutyryl-CoA ammonia-lyase: NEF87_002598.
- D-Lysine <=> (2R,5S)-2,5-Diaminohexanoate (R02852, EC 5.4.3.3). Catalysed by beta-lysine 5,6-aminomutase alpha subunit: NEF87_002587; beta-lysine 5,6-aminomutase beta subunit: NEF87_002586.
- L-Serine <=> D-Serine (R00589, EC 5.1.1.10). Catalysed by amino-acid racemase: NEF87_000894.
- L-Serine <=> Dehydroalanine. L-Serine <=> Dehydroalanine + H2O (R00590, EC 4.3.1.17). Catalysed by L-serine dehydratase: NEF87_000648, NEF87_001680, NEF87_001681.
- L-Serine <=> 5,10-Methylenetetrahydromethanopterin. L-Serine + 5,6,7,8-Tetrahydromethanopterin <=> 5,10-Methylenetetrahydromethanopterin + Glycine + H2O (R09099, EC 2.1.2.1). Catalysed by glycine hydroxymethyltransferase: NEF87_002112, NEF87_004047.
- N-Acetyl-D-glucosamine <=> N-Acetyl-D-mannosamine (R01207, EC 5.1.3.8). Catalysed by N-acylglucosamine 2-epimerase: NEF87_000282.
- Chitobiose <=> N-Acetyl-D-glucosamine. Chitobiose + H2O <=> 2 N-Acetyl-D-glucosamine (R00022, EC 3.2.1.52). Catalysed by hexosaminidase: NEF87_003038.
- Protoporphyrin <=> Magnesium protoporphyrin. ATP + Protoporphyrin + Magnesium cation + H2O <=> ADP + Orthophosphate + Magnesium protoporphyrin + 2 H+ (R03877, EC 6.6.1.1). Catalysed by magnesium chelatase subunit H: NEF87_003167; magnesium chelatase subunit D: NEF87_003168; magnesium chelatase subunit I: NEF87_001359, NEF87_003877.
- Hydroxyproline <=> (S)-1-Pyrroline-5-carboxylate. Hydroxyproline <=> (S)-1-Pyrroline-5-carboxylate + H2O (R11819, EC 4.2.1.172). Catalysed by trans-4-hydroxy-L-proline dehydratase: NEF87_000394, NEF87_002435.
- alpha-D-Ribose 1-phosphate <=> D-Ribose 5-phosphate (R01057, EC 5.4.2.2). Catalysed by phosphomannomutase / phosphoglucomutase: NEF87_004030, NEF87_004644.
- UMP <=> UTP. UTP + H2O <=> UMP + Diphosphate (R00662, EC 3.6.1.-). Catalysed by nucleoside triphosphate pyrophosphatase: NEF87_003344.
- Riboflavin <=> FMN. CTP + Riboflavin <=> CDP + FMN (R08574, EC 2.7.1.161). Catalysed by riboflavin kinase, archaea type: NEF87_004351.
- Thiamin diphosphate <=> Thiamin triphosphate. Thiamin diphosphate + ADP <=> Thiamin triphosphate + AMP (R11319, EC 2.7.4.3). Catalysed by adenylate kinase: NEF87_001444.
- Inositol 1-phosphate <=> myo-Inositol. Inositol 1-phosphate + H2O <=> myo-Inositol + Orthophosphate (R01185, EC 3.1.3.25). Catalysed by myo-inositol-1(or 4)-monophosphatase: NEF87_005017.
- myo-Inositol <=> 2,4,6/3,5-Pentahydroxycyclohexanone. myo-Inositol + NAD+ <=> 2,4,6/3,5-Pentahydroxycyclohexanone + NADH + H+ (R01183, EC 1.1.1.18). Catalysed by myo-inositol 2-dehydrogenase / D-chiro-inositol 1-dehydrogenase: NEF87_005048.
- 4-Hydroxybenzaldehyde <=> 4-Cresol. 4-Cresol + 4 Oxidized azurin + H2O <=> 4-Hydroxybenzaldehyde + 4 Reduced azurin + 4 H+ (R02675, EC 1.17.9.1). Catalysed by 4-cresol dehydrogenase (hydroxylating) flavoprotein subunit: NEF87_004856.
- Sucrose <=> D-Glucose + D-Fructose. Sucrose + H2O <=> D-Fructose + D-Glucose (R00801, EC 3.2.1.10). Catalysed by oligo-1,6-glucosidase: NEF87_003415.
- Cellobiose <=> D-Glucose. Cellobiose + H2O <=> 2 D-Glucose (R00306, EC 3.2.1.21). Catalysed by beta-glucosidase: NEF87_000504, NEF87_001109.
- Cellobiose <=> D-Glucose 1-phosphate. Cellobiose + Orthophosphate <=> D-Glucose 1-phosphate + D-Glucose (R00952, EC 2.4.1.20). Catalysed by cellobiose phosphorylase: NEF87_003069.
- Cellulose <=> Cellodextrin. Cellulose + H2O <=> Cellulose + Cellodextrin (R11307, EC 3.2.1.4). Catalysed by endoglucanase: NEF87_000616.
- Cellodextrin <=> Cellobiose. Cellodextrin + (n-2) H2O <=> (n-2) D-Glucose + Cellobiose (R02887, EC 3.2.1.21). Catalysed by beta-glucosidase: NEF87_000504, NEF87_001109.
- Cellodextrin <=> Cellobiose (R11308, EC 3.2.1.4). Catalysed by endoglucanase: NEF87_000616.
- beta-D-Glucoside <=> D-Glucose. beta-D-Glucoside + H2O <=> D-Glucose + ROH (R03527, EC 3.2.1.21). Catalysed by beta-glucosidase: NEF87_000504, NEF87_001109.
- Adenosyl cobyrinate hexaamide <=> Adenosyl cobinamide. Adenosyl cobyrinate hexaamide + (R)-1-Aminopropan-2-ol <=> Adenosyl cobinamide + H2O (R05226, EC 3.5.1.90). Catalysed by adenosylcobinamide hydrolase: NEF87_004872.
- (Indol-3-yl)acetamide <=> Indole-3-acetate. (Indol-3-yl)acetamide + H2O <=> Indole-3-acetate + Ammonia (R03096, EC 3.5.1.4). Catalysed by amidase: NEF87_003826.
- L-Formylkynurenine <=> Formylanthranilate. L-Formylkynurenine + H2O <=> Formylanthranilate + L-Alanine (R03936, EC 3.7.1.3). Catalysed by kynureninase: NEF87_003122.
- Formylanthranilate <=> Anthranilate. Formylanthranilate + H2O <=> Formate + Anthranilate (R00988, EC 3.5.1.9). Catalysed by arylformamidase: NEF87_003749.
- Anthranilate <=> L-Kynurenine. L-Kynurenine + H2O <=> Anthranilate + L-Alanine (R00987, EC 3.7.1.3). Catalysed by kynureninase: NEF87_003122.
- Nicotinate D-ribonucleotide <=> Nicotinate. Nicotinate D-ribonucleotide + Diphosphate + ADP + Orthophosphate <=> Nicotinate + 5-Phospho-alpha-D-ribose 1-diphosphate + ATP + H2O + H+ (R01724, EC 6.3.4.21). Catalysed by nicotinate phosphoribosyltransferase: NEF87_004547.
- Nicotinate <=> Nicotinamide. Nicotinamide + H2O <=> Nicotinate + Ammonia (R01268, EC 3.5.1.19). Catalysed by nicotinamidase/pyrazinamidase: NEF87_004546.
- Nicotinate D-ribonucleotide <=> Deamino-NAD+. Deamino-NAD+ + H2O <=> AMP + Nicotinate D-ribonucleotide (R03004, EC 3.6.1.22). Catalysed by NAD+ diphosphatase: NEF87_003430.
- NAD+ <=> NADP+. ATP + NAD+ <=> ADP + NADP+ (R00104, EC 2.7.1.23). Catalysed by NAD+ kinase: NEF87_004013.
- NAD+ <=> Nicotinamide. NAD+ + Histone N6-acetyl-L-lysine + H2O <=> Nicotinamide + Histone-L-lysine + O-Acetyl-ADP-ribose + H+ (R10633, EC 2.3.1.286). Catalysed by NAD-dependent protein deacetylase/lipoamidase: NEF87_000424, NEF87_001637, NEF87_004740.
- NAD+ <=> Nicotinamide. NAD+ + Protein N6-acetyl-L-lysine + H2O <=> Nicotinamide + Protein lysine + O-Acetyl-ADP-ribose + H+ (R10634, EC 2.3.1.286). Catalysed by NAD-dependent protein deacetylase/lipoamidase: NEF87_000424, NEF87_001637, NEF87_004740.
- dGDP <=> dGTP. dGTP + Pyruvate <=> dGDP + Phosphoenolpyruvate (R01858, EC 2.7.1.40). Catalysed by pyruvate kinase: NEF87_004534.
- dCDP <=> dCMP. ATP + dCMP <=> ADP + dCDP (R01665, EC 2.7.4.25). Catalysed by CMP/dCMP kinase: NEF87_001852.
- 4-Methyl-2-oxopentanoate <=> 3-Methylbutanoyl-CoA. 4-Methyl-2-oxopentanoate + CoA + 2 Oxidized ferredoxin <=> 3-Methylbutanoyl-CoA + CO2 + 2 Reduced ferredoxin + H+ (R08566, EC 1.2.7.7). Catalysed by 2-oxoisovalerate ferredoxin oxidoreductase alpha subunit: NEF87_002289; 2-oxoisovalerate/pyruvate ferredoxin oxidoreductase gamma subunit: NEF87_002291, NEF87_002419.
- Formylmethanofuran <=> Formate. Formylmethanofuran + H2O <=> Formate + Methanofuran (R08060, EC 1.2.7.12). Catalysed by 4Fe-4S ferredoxin: NEF87_000190, NEF87_003201.
- Formate <=> CO2. Formate + Coenzyme F420 <=> CO2 + Reduced coenzyme F420 (R10797, EC 1.17.98.3). Catalysed by formate dehydrogenase (coenzyme F420) beta subunit: NEF87_000179.
- 4-Guanidinobutanamide <=> 4-Guanidinobutanoate. 4-Guanidinobutanamide + H2O <=> 4-Guanidinobutanoate + Ammonia (R03180, EC 3.5.1.4). Catalysed by amidase: NEF87_003826.
- 4-Guanidinobutanoate <=> 4-Aminobutanoate. 4-Guanidinobutanoate + H2O <=> 4-Aminobutanoate + Urea (R01990, EC 3.5.3.7). Catalysed by guanidinobutyrase: NEF87_004940.
- L-Arginine <=> D-Arginine (R00567, EC 5.1.1.10). Catalysed by amino-acid racemase: NEF87_000894.
- Indole <=> L-Tryptophan. L-Tryptophan + H2O <=> Indole + Pyruvate + Ammonia (R00673, EC 4.1.99.1). Catalysed by tryptophanase: NEF87_003684.
- Indole <=> L-Tryptophan. L-Serine + Indole <=> L-Tryptophan + H2O (R00674, EC 4.2.1.20). Catalysed by tryptophan synthase alpha chain: NEF87_003322; tryptophan synthase beta chain: NEF87_002846.
- O-Phospho-L-serine <=> L-Cysteine. O-Phospho-L-serine + Hydrogen sulfide <=> L-Cysteine + Orthophosphate (R07274, EC 2.5.1.47). Catalysed by cysteine synthase: NEF87_002848.
- dTTP <=> dTMP. dTTP + H2O <=> dTMP + Diphosphate (R11323, EC 3.6.1.-). Catalysed by nucleoside triphosphate pyrophosphatase: NEF87_003344.
- 3-Oxopimeloyl-CoA <=> Glutaryl-CoA. 3-Oxopimeloyl-CoA + CoA <=> Glutaryl-CoA + Acetyl-CoA (R05586, EC 2.3.1.16). Catalysed by acetyl-CoA acyltransferase: NEF87_001314.
- HCO3- <=> CO2. HCO3- + H+ <=> CO2 + H2O (R10092, EC 4.2.1.1). Catalysed by carbonic anhydrase: NEF87_002753.
- alpha-Maltose 1-phosphate <=> Amylose. alpha-Maltose 1-phosphate + Amylose(n) <=> Orthophosphate + Amylose(n+2) (R09994, EC 2.4.99.16). Catalysed by starch synthase (maltosyl-transferring): NEF87_001722.
- Maltose <=> D-Glucose. Amylose + n D-Glucose <=> n Maltose (R05196, EC 2.4.1.25). Catalysed by 4-alpha-glucanotransferase: NEF87_002452.
- S-Adenosyl-L-homocysteine <=> S-Inosyl-L-homocysteine. S-Adenosyl-L-homocysteine + H2O <=> S-Inosyl-L-homocysteine + Ammonia (R00193, EC 3.5.4.28). Catalysed by 5-methylthioadenosine/S-adenosylhomocysteine deaminase: NEF87_000886.
- Naringenin <=> Naringenin 7-O-beta-D-glucoside. Naringenin 7-O-beta-D-glucoside + H2O <=> Naringenin + beta-D-Glucose (R13081, EC 3.2.1.21). Catalysed by beta-glucosidase: NEF87_000504, NEF87_001109.
- (S)-4-Hydroxymandelonitrile <=> Dhurrin. Dhurrin + H2O <=> (S)-4-Hydroxymandelonitrile + beta-D-Glucose (R10035, EC 3.2.1.21). Catalysed by beta-glucosidase: NEF87_000504, NEF87_001109.
- 5,6,7,8-Tetrahydromethanopterin + Formaldehyde <=> 5,10-Methylenetetrahydromethanopterin. 5,6,7,8-Tetrahydromethanopterin + Formaldehyde <=> 5,10-Methylenetetrahydromethanopterin + H2O (R08058, EC 4.2.1.147). Catalysed by bifunctional enzyme Fae/Hps: NEF87_001004.
- Propanoate <=> Propanoyl-CoA. ATP + Propanoate + CoA <=> ADP + Orthophosphate + Propanoyl-CoA (R00920, EC 6.2.1.13). Catalysed by acetate---CoA ligase (ADP-forming) subunit alpha: NEF87_000084, NEF87_000598, NEF87_001755, NEF87_004163, NEF87_005013, NEF87_005014; acetate---CoA ligase (ADP-forming) subunit beta: NEF87_001575; acetate---CoA ligase (ADP-forming): NEF87_000610, NEF87_001703.
- Propanoate <=> Propanoyl-CoA. ATP + Propanoate + CoA <=> AMP + Diphosphate + Propanoyl-CoA (R00925, EC 6.2.1.1). Catalysed by acetyl-CoA synthetase: NEF87_005086.
- D-Tagatose 6-phosphate <=> D-Tagatose 1,6-bisphosphate. D-Tagatose 6-phosphate + ATP <=> D-Tagatose 1,6-bisphosphate + ADP (R03236, EC 2.7.1.11). Catalysed by ATP-dependent phosphofructokinase / diphosphate-dependent phosphofructokinase: NEF87_002428.
- myo-Inositol 4-phosphate <=> myo-Inositol. myo-Inositol 4-phosphate + H2O <=> myo-Inositol + Orthophosphate (R01186, EC 3.1.3.25). Catalysed by myo-inositol-1(or 4)-monophosphatase: NEF87_005017.
- Putrescine <=> N-Acetylputrescine. Acetyl-CoA + Putrescine <=> CoA + N-Acetylputrescine (R01154, EC 2.3.1.57). Catalysed by diamine N-acetyltransferase: NEF87_003066, NEF87_004831.
- 5-Hydroxy-N-formylkynurenine <=> 5-Hydroxykynurenine. 5-Hydroxy-N-formylkynurenine + H2O <=> 5-Hydroxykynurenine + Formate (R04911, EC 3.5.1.9). Catalysed by arylformamidase: NEF87_003749.
- L-Glutamate 5-semialdehyde <=> L-Glutamate. L-Glutamate 5-semialdehyde + NAD+ + H2O <=> L-Glutamate + NADH + H+ (R00245, EC 1.2.1.88). Catalysed by 1-pyrroline-5-carboxylate dehydrogenase: NEF87_000294, NEF87_002492.
- UDP-L-arabinose <=> UDP-L-arabinofuranose (R09009, EC 5.4.99.9). Catalysed by UDP-galactopyranose mutase: NEF87_004270.
- Lactose <=> alpha-D-Glucose + D-Galactose. Lactose + H2O <=> alpha-D-Glucose + D-Galactose (R01678, EC 3.2.1.23). Catalysed by beta-galactosidase: NEF87_002912.
- Raffinose <=> Sucrose. Raffinose + H2O <=> D-Galactose + Sucrose (R01103, EC 3.2.1.22). Catalysed by alpha-galactosidase: NEF87_003718.
- Melibiose <=> D-Glucose. Melibiose + H2O <=> D-Galactose + D-Glucose (R01101, EC 3.2.1.22). Catalysed by alpha-galactosidase: NEF87_003718.
- D-Gal alpha 1->6D-Gal alpha 1->6D-Glucose <=> D-Galactose. D-Gal alpha 1->6D-Gal alpha 1->6D-Glucose + H2O <=> D-Galactose + Melibiose (R05549, EC 3.2.1.22). Catalysed by alpha-galactosidase: NEF87_003718.
- Raffinose <=> Stachyose. Stachyose + H2O <=> Raffinose + D-Galactose (R03634, EC 3.2.1.22). Catalysed by alpha-galactosidase: NEF87_003718.
- sn-Glycerol 3-phosphate <=> Glycerone phosphate. sn-Glycerol 3-phosphate + NAD+ <=> Glycerone phosphate + NADH + H+ (R00842, EC 1.1.1.94). Catalysed by glycerol-3-phosphate dehydrogenase (NAD(P)+): NEF87_000905.
- sn-Glycerol 3-phosphate <=> Glycerone phosphate. sn-Glycerol 3-phosphate + NADP+ <=> Glycerone phosphate + NADPH + H+ (R00844, EC 1.1.1.94). Catalysed by glycerol-3-phosphate dehydrogenase (NAD(P)+): NEF87_000905.
- sn-Glycerol 3-phosphate <=> Glycerol. ATP + Glycerol <=> ADP + sn-Glycerol 3-phosphate (R00847, EC 2.7.1.30). Catalysed by glycerol kinase: NEF87_004070.
- sn-Glycerol 3-phosphate <=> Glycerone phosphate. sn-Glycerol 3-phosphate + FAD <=> Glycerone phosphate + FADH2 (R00848, EC 1.1.5.3). Catalysed by glycerol-3-phosphate dehydrogenase: NEF87_000813, NEF87_003536, NEF87_004179.
- Acylglycerone phosphate <=> O-Alkylglycerone phosphate. Acylglycerone phosphate + Long-chain alcohol <=> O-Alkylglycerone phosphate + Long-chain acid anion (R04311, EC 2.5.1.26). Catalysed by alkyldihydroxyacetonephosphate synthase: NEF87_004079.
- 1,2-Diacyl-sn-glycerol <=> Phosphatidate. ATP + 1,2-Diacyl-sn-glycerol <=> ADP + Phosphatidate (R02240, EC 2.7.1.107). Catalysed by diacylglycerol kinase (ATP): NEF87_000937.
- [Glycine cleavage system H]-N6-octanoyl-L-lysine <=> Dihydrolipoylprotein (R12691). Catalysed by lipoyl synthase: NEF87_004475; lipoyl synthase: NEF87_004477.
- Lactosylceramide <=> Globotriaosylceramide. H2O + Globotriaosylceramide <=> D-Galactose + Lactosylceramide (R05961, EC 3.2.1.22). Catalysed by alpha-galactosidase: NEF87_003718.
- Globotriaosylceramide <=> Globoside. H2O + Globoside <=> N-Acetyl-D-galactosamine + Globotriaosylceramide (R05963, EC 3.2.1.52). Catalysed by hexosaminidase: NEF87_003038.
- GM3 <=> GM2. GM2 + H2O <=> GM3 + N-Acetyl-D-galactosamine (R06004, EC 3.2.1.52). Catalysed by hexosaminidase: NEF87_003038.
- 4-Deoxy-L-threo-hex-4-enopyranuronate <=> 5-Dehydro-4-deoxy-D-glucuronate (R13196, EC 4.2.99.25). Catalysed by unsaturated pyranuronate lyase: NEF87_003883.
- Ethanolamine <=> Acetaldehyde. Ethanolamine <=> Acetaldehyde + Ammonia (R00749, EC 4.3.1.7). Catalysed by ethanolamine utilization protein EutA: NEF87_000016, NEF87_000789.
- CDP-diacylglycerol <=> Phosphatidylglycerophosphate. CDP-diacylglycerol + sn-Glycerol 3-phosphate <=> CMP + Phosphatidylglycerophosphate (R01801, EC 2.7.8.5). Catalysed by CDP-diacylglycerol---glycerol-3-phosphate 3-phosphatidyltransferase: NEF87_001411, NEF87_004813.
- D-Glucose 6-phosphate <=> D-Fructose 6-phosphate (R00771, EC 5.3.1.9). Catalysed by glucose-6-phosphate isomerase: NEF87_003874.
- D-Glucose 6-phosphate <=> 1D-myo-Inositol 3-phosphate (R07324, EC 5.5.1.4). Catalysed by myo-inositol-1-phosphate synthase: NEF87_000715, NEF87_002820.
- Lactosylceramide <=> Glucosylceramide. Lactosylceramide + H2O <=> Glucosylceramide + D-Galactose (R03355, EC 3.2.1.23). Catalysed by beta-galactosidase: NEF87_002912.
- Lactosylceramide sulfate <=> Gangliotriaosylceramide-II3 sulfate. Gangliotriaosylceramide-II3 sulfate + H2O <=> Lactosylceramide sulfate + N-Acetyl-D-galactosamine (R12963, EC 3.2.1.52). Catalysed by hexosaminidase: NEF87_003038.
- Cys-Gly <=> Glycine + L-Cysteine. Cys-Gly + H2O <=> L-Cysteine + Glycine (R00899, EC 3.4.11.2, 3.4.13.-). Catalysed by aminopeptidase N: NEF87_001775; dipeptidase D: NEF87_000640, NEF87_001006, NEF87_002592.
- R-S-Cysteinylglycine <=> S-Substituted L-cysteine. R-S-Cysteinylglycine + H2O <=> S-Substituted L-cysteine + Glycine (R04951, EC 3.4.11.2, 3.4.13.-). Catalysed by aminopeptidase N: NEF87_001775; dipeptidase D: NEF87_000640, NEF87_001006, NEF87_002592.
- L-Fuculose 1-phosphate <=> Glycerone phosphate. L-Fuculose 1-phosphate <=> Glycerone phosphate + (S)-Lactaldehyde (R02262, EC 4.1.2.17). Catalysed by L-fuculose-phosphate aldolase: NEF87_001100, NEF87_003185.
- 4-Hydroxy-2-oxoglutarate <=> Glyoxylate. 4-Hydroxy-2-oxoglutarate <=> Pyruvate + Glyoxylate (R00470, EC 4.1.3.42). Catalysed by 2-dehydro-3-deoxyphosphogluconate aldolase / (4S)-4-hydroxy-2-oxoglutarate aldolase: NEF87_003215.
- L-Asparagine <=> L-Aspartate. L-Asparagine + H2O <=> L-Aspartate + Ammonia (R00485, EC 3.5.1.1). Catalysed by L-asparaginase / beta-aspartyl-peptidase: NEF87_000283, NEF87_001326.
- L-Asparagine <=> L-Aspartate. ATP + L-Aspartate + L-Glutamine + H2O <=> AMP + Diphosphate + L-Asparagine + L-Glutamate (R00578, EC 6.3.5.4). Catalysed by asparagine synthase (glutamine-hydrolysing): NEF87_000258.
- ITP <=> IDP. ITP + H2O <=> IDP + Orthophosphate (R00719, EC 3.6.1.73). Catalysed by inosine/xanthosine triphosphatase: NEF87_002638.
- ITP <=> IMP. ITP + H2O <=> IMP + Diphosphate (R00720, EC 3.6.1.66). Catalysed by XTP/dITP diphosphohydrolase: NEF87_000127.
- ITP <=> IDP. ATP + IDP <=> ADP + ITP (R00722, EC 2.7.4.6). Catalysed by nucleoside-diphosphate kinase: NEF87_002274.
- Ethanol <=> Acetaldehyde. Ethanol + NAD+ <=> Acetaldehyde + NADH + H+ (R00754, EC 1.1.1.1, 1.1.1.71). Catalysed by alcohol dehydrogenase: NEF87_003609.
- D-Ribose <=> D-Ribose 5-phosphate. ATP + D-Ribose <=> ADP + D-Ribose 5-phosphate (R01051, EC 2.7.1.15). Catalysed by ribokinase: NEF87_000769, NEF87_001666.
- ADP-ribose <=> D-Ribose 5-phosphate. ADP-ribose + H2O <=> AMP + D-Ribose 5-phosphate (R01054, EC 3.6.1.13, 3.6.1.-). Catalysed by ADP-ribose diphosphatase: NEF87_001236, NEF87_002276, NEF87_004222.
- O-Acetyl-L-homoserine <=> L-Homocysteine. O-Acetyl-L-homoserine + Hydrogen sulfide <=> L-Homocysteine + Acetate (R01287, EC 2.5.1.49). Catalysed by O-acetylhomoserine (thiol)-lyase: NEF87_001976.
- Cob(I)alamin <=> Cobamide coenzyme. ATP + Cob(I)alamin <=> Triphosphate + Cobamide coenzyme (R01492, EC 2.5.1.17). Catalysed by cob(I)alamin adenosyltransferase: NEF87_002018; cob(I)alamin adenosyltransferase: NEF87_005033.
- Butanoic acid <=> Butanoyl-CoA. Butanoyl-CoA + Acetate <=> Butanoic acid + Acetyl-CoA (R01179, EC 2.8.3.8). Catalysed by acetate CoA/acetoacetate CoA-transferase alpha subunit: NEF87_002604; acetate CoA/acetoacetate CoA-transferase beta subunit: NEF87_002603.
- O-Acetyl-L-homoserine <=> L-Homoserine. Acetyl-CoA + L-Homoserine <=> CoA + O-Acetyl-L-homoserine (R01776, EC 2.3.1.31). Catalysed by homoserine O-acetyltransferase/O-succinyltransferase: NEF87_001977.
- D-Glucosamine <=> D-Glucosaminide. D-Glucosamine + D-Glucosaminide <=> D-Glucosaminide + H2O (R01966, EC 3.2.1.165). Catalysed by exo-1,4-beta-D-glucosaminidase: NEF87_002321.
- O-Acetyl-L-homoserine <=> L-Homocysteine. O-Acetyl-L-homoserine + Thiosulfate + Thioredoxin + H+ <=> L-Homocysteine + Sulfite + Thioredoxin disulfide + Acetate (R02026). Catalysed by O-acetylhomoserine (thiol)-lyase: NEF87_001976.
- Nicotinamide D-ribonucleotide <=> NAD+. NAD+ + H2O <=> AMP + Nicotinamide D-ribonucleotide (R00103, EC 3.6.1.22). Catalysed by NAD+ diphosphatase: NEF87_003430.
- Nicotinamide D-ribonucleotide <=> Nicotinate D-ribonucleotide. Nicotinamide D-ribonucleotide + H2O <=> Nicotinate D-ribonucleotide + Ammonia (R02322, EC 3.5.1.42). Catalysed by nicotinamide-nucleotide amidase: NEF87_001846.
- (R)-S-Lactoylglutathione <=> Methylglyoxal. (R)-S-Lactoylglutathione <=> Glutathione + Methylglyoxal (R02530, EC 4.4.1.5). Catalysed by lactoylglutathione lyase: NEF87_000492, NEF87_004595.
- beta-D-Fructose 6-phosphate <=> alpha-D-Glucose 6-phosphate. alpha-D-Glucose 6-phosphate <=> beta-D-Fructose 6-phosphate (R02740, EC 5.3.1.9). Catalysed by glucose-6-phosphate isomerase: NEF87_003874.
- 2-Deoxy-D-ribose 5-phosphate <=> Deoxyribose. 2-Deoxy-D-ribose 5-phosphate + ADP <=> Deoxyribose + ATP (R02750, EC 2.7.1.15). Catalysed by ribokinase: NEF87_000769, NEF87_001666.
- 3-Oxoacyl-[acyl-carrier protein] <=> (3R)-3-Hydroxyacyl-[acyl-carrier protein]. (3R)-3-Hydroxyacyl-[acyl-carrier protein] + NADP+ <=> 3-Oxoacyl-[acyl-carrier protein] + NADPH + H+ (R02767, EC 1.1.1.100). Catalysed by 3-oxoacyl-[acyl-carrier protein] reductase: NEF87_000934, NEF87_001311, NEF87_001312, NEF87_002424, NEF87_002425, NEF87_002595.
- XTP <=> Xanthosine 5'-phosphate. XTP + H2O <=> Xanthosine 5'-phosphate + Diphosphate (R02720, EC 3.6.1.66). Catalysed by XTP/dITP diphosphohydrolase: NEF87_000127.
- Carbamate <=> Carbamoyl phosphate. ATP + Carbamate <=> ADP + Carbamoyl phosphate (R01395, EC 2.7.2.2, 6.3.5.5). Catalysed by carbamate kinase: NEF87_004674; carbamoyl-phosphate synthase large subunit: NEF87_000750; carbamoyl-phosphate synthase small subunit: NEF87_000749.
- Hydrogen selenide <=> Selenophosphoric acid. ATP + Hydrogen selenide + H2O <=> AMP + Selenophosphoric acid + Orthophosphate (R03595, EC 2.7.9.3). Catalysed by selenide, water dikinase: NEF87_000002.
- Selenophosphoric acid <=> L-Selenocysteinyl-tRNA(Sec). O-Phosphoseryl-tRNA(Sec) + Selenophosphoric acid + H2O <=> L-Selenocysteinyl-tRNA(Sec) + 2 Orthophosphate (R08224, EC 2.9.1.2). Catalysed by O-phospho-L-seryl-tRNASec:L-selenocysteinyl-tRNA synthase: NEF87_001814.
- Glutaminyl-tRNA <=> L-Glutamyl-tRNA(Gln). Glutaminyl-tRNA + L-Glutamate + Orthophosphate + ADP <=> L-Glutamyl-tRNA(Gln) + L-Glutamine + ATP + H2O (R03905, EC 6.3.5.7). Catalysed by glutamyl-tRNA(Gln) amidotransferase subunit E: NEF87_002210, NEF87_002236; glutamyl-tRNA(Gln) amidotransferase subunit D: NEF87_002209, NEF87_002237.
- 2-Hydroxyglutarate <=> 2-Hydroxyglutaryl-CoA. Acetyl-CoA + 2-Hydroxyglutarate <=> Acetate + 2-Hydroxyglutaryl-CoA (R04000, EC 2.8.3.12). Catalysed by glutaconate CoA-transferase, subunit A: NEF87_000837; glutaconate CoA-transferase, subunit B: NEF87_000838.
- Globoside <=> alpha-D-Galactosyl-(1->4)-beta-D-galactosyl-(1->4)-beta-D-glucosyl-(1<->1)-ceramide. alpha-D-Galactosyl-(1->4)-beta-D-galactosyl-(1->4)-beta-D-glucosyl-(1<->1)-ceramide + N-Acetyl-D-galactosamine <=> Globoside + H2O (R04184, EC 3.2.1.52). Catalysed by hexosaminidase: NEF87_003038.
- alpha-D-Galactosyl-(1->4)-beta-D-galactosyl-(1->4)-beta-D-glucosyl-(1<->1)-ceramide <=> Lactosylceramide. alpha-D-Galactosyl-(1->4)-beta-D-galactosyl-(1->4)-beta-D-glucosyl-(1<->1)-ceramide + H2O <=> D-Galactose + Lactosylceramide (R03618, EC 3.2.1.22). Catalysed by alpha-galactosidase: NEF87_003718.
- 2-Methylbut-2-enoyl-CoA <=> (S)-2-Methylbutanoyl-CoA. (S)-2-Methylbutanoyl-CoA + Acceptor <=> 2-Methylbut-2-enoyl-CoA + Reduced acceptor (R03172, EC 1.3.8.1, 1.3.8.7). Catalysed by butyryl-CoA dehydrogenase: NEF87_002594; acyl-CoA dehydrogenase: NEF87_000329, NEF87_000957, NEF87_001190.
- N-Acetyl-D-galactosaminyl-(N-acetylneuraminyl)-D-galactosyl-D-glucosylceramide <=> GM3. N-Acetyl-D-galactosaminyl-(N-acetylneuraminyl)-D-galactosyl-D-glucosylceramide + H2O <=> GM3 + N-Acetyl-D-galactosamine (R04586, EC 3.2.1.52). Catalysed by hexosaminidase: NEF87_003038.
- L-Selenocystathionine <=> Selenohomocysteine. L-Selenocystathionine + H2O <=> Selenohomocysteine + Ammonia + Pyruvate (R04941, EC 4.4.1.13). Catalysed by cysteine-S-conjugate beta-lyase: NEF87_000006, NEF87_002080.
- Selenohomocysteine <=> L-Selenomethionine. Selenohomocysteine + 5-Methyltetrahydropteroyltri-L-glutamate <=> L-Selenomethionine + Tetrahydropteroyltri-L-glutamate (R09365, EC 2.1.1.14). Catalysed by 5-methyltetrahydropteroyltriglutamate--homocysteine methyltransferase: NEF87_004742.
- L-Selenomethionine <=> Selenomethionyl-tRNA(Met). ATP + L-Selenomethionine + tRNA(Met) <=> AMP + Diphosphate + Selenomethionyl-tRNA(Met) (R04773, EC 6.1.1.10). Catalysed by methionyl-tRNA synthetase: NEF87_000068.
- D-Urobilinogen <=> Bilirubin beta-diglucuronide. Bilirubin beta-diglucuronide + 2 H2O + 3 Reduced acceptor <=> D-Urobilinogen + 2 D-Glucuronate + 3 Acceptor (R04979, EC 3.2.1.31). Catalysed by beta-glucuronidase: NEF87_000063, NEF87_002363.
- GA2 <=> Lactosylceramide. GA2 + H2O <=> Lactosylceramide + N-Acetyl-D-galactosamine (R03492, EC 3.2.1.52). Catalysed by hexosaminidase: NEF87_003038.
- Chloroacetic acid <=> Glycolate. Chloroacetic acid + H2O <=> Glycolate + Hydrochloric acid (R05287, EC 3.8.1.2). Catalysed by 2-haloacid dehalogenase: NEF87_000265.
- cis-2-Chloro-4-carboxymethylenebut-2-en-1,4-olide <=> 2-Chloromaleylacetate. cis-2-Chloro-4-carboxymethylenebut-2-en-1,4-olide + H2O <=> 2-Chloromaleylacetate (R05511, EC 3.1.1.45). Catalysed by carboxymethylenebutenolidase: NEF87_000486.
- L-Allothreonine <=> Glycine. L-Allothreonine <=> Glycine + Acetaldehyde (R06171, EC 4.1.2.48). Catalysed by threonine aldolase: NEF87_003467.
- 4-Fluoromuconolactone <=> 2-Maleylacetate. 4-Fluoromuconolactone + H2O <=> 2-Maleylacetate + Hydrofluoric acid (R08121, EC 3.1.1.45). Catalysed by carboxymethylenebutenolidase: NEF87_000486.
- 1D-chiro-Inositol <=> 1-Keto-D-chiro-inositol. 1D-chiro-Inositol + NAD+ <=> 1-Keto-D-chiro-inositol + NADH + H+ (R09951, EC 1.1.1.369). Catalysed by myo-inositol 2-dehydrogenase / D-chiro-inositol 1-dehydrogenase: NEF87_005048.
- Linamarin <=> Acetone cyanohydrin. Linamarin + H2O <=> Acetone cyanohydrin + beta-D-Glucose (R10040, EC 3.2.1.21). Catalysed by beta-glucosidase: NEF87_000504, NEF87_001109.
- (S)-2-Aminobutanoate <=> 2-Oxobutanoate. (S)-2-Aminobutanoate + 2-Oxoglutarate <=> 2-Oxobutanoate + L-Glutamate (R10991, EC 2.6.1.42). Catalysed by branched-chain amino acid aminotransferase: NEF87_001447, NEF87_001448.
- Isomaltose <=> D-Glucose. Isomaltose + H2O <=> alpha-D-Glucose + D-Glucose (R01718, EC 3.2.1.10). Catalysed by oligo-1,6-glucosidase: NEF87_003415.
- Daidzin <=> Daidzein. Daidzin + H2O <=> Daidzein + beta-D-Glucose (R13051, EC 3.2.1.21). Catalysed by beta-glucosidase: NEF87_000504, NEF87_001109.

[Other genes on the map]
- NEF87_004140: V-type ATP synthase alpha chain [K02117; EC 7.1.2.2, 7.2.2.1]
- NEF87_004141: V-type ATP synthase beta chain [K02118]
- NEF87_004138: hypothetical protein [K02122]
- NEF87_004143: hypothetical protein [K02123]
- NEF87_004135: ATP synthase subunit c [K02124]
- NEF87_002515: hypothetical protein [K15922; EC 3.2.1.199]

This pathway is Metabolic pathways - Candidatus Lokiarchaeum ossiferum.
KEGG pathway lob01100

[Modules complete in this genome]
- Lysine biosynthesis, DAP aminotransferase pathway, aspartate => lysine (M00527)
- Valine/isoleucine biosynthesis, pyruvate => valine / 2-oxobutanoate => isoleucine (M00019)
- Cysteine biosynthesis, serine => cysteine (M00021)
- C10-C20 isoprenoid biosynthesis, bacteria (M00364)
- C10-C20 isoprenoid biosynthesis, archaea (M00365)
- Adenine ribonucleotide biosynthesis, IMP => ADP,ATP (M00049)
- De novo pyrimidine biosynthesis, glutamine (+ PRPP) => UMP (M00051)
- Pyrimidine ribonucleotide biosynthesis, UMP => UDP/UTP,CDP/CTP (M00052)
- beta-Oxidation, acyl-CoA synthesis (M00086)
- C1-unit interconversion, prokaryotes (M00140)
- Histidine degradation, histidine => N-formiminoglutamate => glutamate (M00045)
- Glycolysis, core module involving three-carbon compounds (M00002)
- PRPP biosynthesis, ribose-5P => PRPP (M00005)
- Threonine biosynthesis, aspartate => homoserine => threonine (M00018)
- Glycine cleavage system (M00621)
- Galactose degradation, Leloir pathway, galactose => alpha-D-glucose-1P (M00632)
- UDP-Gal biosynthesis, Gal => UDP-Gal (M00554)
- Leucine biosynthesis, 2-oxoisovalerate => 2-oxoisocaproate (M00432)
- Pyruvate oxidation, pyruvate => acetyl-CoA (M00307)
- dTDP-L-Rha biosynthesis, Glc-1P => dTDP-L-Rha (M00793)
- Coenzyme A biosynthesis, archaea, 2-oxoisovalerate => 4-phosphopantoate => CoA (M00914)
- Pentose bisphosphate pathway (nucleoside degradation), archaea, nucleoside/NMP => 3-PGA/glycerone phosphate (M00968)
- UDP-ManNAcA biosynthesis, UDP-GlcNAc => UDP-ManNAcA (M01014)
- UDP-Galf biosynthesis, UDP-Glc => UDP-Galf (M01004)
- GDP-D-Rha biosynthesis, GDP-Man => GDP-D-Rha (M01018)
